One subsystem of AGORA2 Coprococcus nov ERR1203948, a genome-scale metabolic model of Coprococcus nov ERR1203948, version 2.01: 9 reactions and 9 genes.

reaction | equation | compartment | EC | gene rule | PMID
Hexosaminidase | N,N-diacetylchitobiose + Water ⇌ 2 N-acetyl-D-glucosamine | cytosol | 3.2.1.52 | ERR1203948.contigs.RAST.CDS.1002 | -
Glutamine-Fructose-6-Phosphate Transaminase | D-Fructose 6-phosphate + L-glutamine → D-Glucosamine 6-phosphate + L-glutamate | cytosol | 2.6.1.16 | ERR1203948.contigs.RAST.CDS.3132 or ERR1203948.contigs.RAST.CDS.2224 | -
UDP-N-Acetylglucosamine Diphosphorylase | N-Acetyl-D-glucosamine 1-phosphate + proton + UTP → Diphosphate + UDP-N-acetyl-alpha-D-glucosamine(2-) | cytosol | 2.7.7.23 | ERR1203948.contigs.RAST.CDS.296 and unknown gene | -
UDP-N-acetylglucosamine 2-epimerase | UDP-N-acetyl-alpha-D-glucosamine(2-) ⇌ UDP-N-acetyl-D-mannosamine | cytosol | 5.1.3.14 | - | -
beta-1,4-N-acetylmannosaminyltransferase | UDP-N-acetyl-D-mannosamine + Undecaprenyl diphospho N-acetyl-glucosamine ⇌ N-Acetyl-beta-D-mannosaminyl-1,4-N-acetyl-D- glucosaminyldiphosphoundecaprenol + proton + UDP | cytosol | 2.4.1.187 | ERR1203948.contigs.RAST.CDS.891 | -
UDP-N-acetyl-D-mannosamine oxidoreductase | Water + 2 Nicotinamide adenine dinucleotide + UDP-N-acetyl-D-mannosamine → 3 proton + 2 Nicotinamide adenine dinucleotide - reduced + UDP-N-acetyl-D-mannosaminouronate | cytosol | 1.1.1.336 | - | -
UDP-N-Acetylglucosamine 4-Epimerase | UDP-N-acetyl-alpha-D-glucosamine(2-) ⇌ UDP-N-acetyl-D-galactosamine(2-) | cytosol | 5.1.3.7 | ERR1203948.contigs.RAST.CDS.1155 | -
UDP-N-acetylglucosamine 1-carboxyvinyltransferase (EC 2.5.1.7) | Phosphoenolpyruvate + UDP-N-acetyl-alpha-D-glucosamine(2-) ⇌ hydrogenphosphate + UDP-N-acetyl-3-O-(1-carboxyvinyl)-D-glucosamine | cytosol | 2.5.1.7 | ERR1203948.contigs.RAST.CDS.1333 | -
UDPgalactopyranose mutase | UDP-D-galactose(2-) → UDP-D-galacto-1,4-furanose | cytosol | 5.4.99.9 | ERR1203948.contigs.RAST.CDS.3137 or ERR1203948.contigs.RAST.CDS.2245 | -

Genes: ERR1203948.contigs.RAST.CDS.1002, ERR1203948.contigs.RAST.CDS.3132, ERR1203948.contigs.RAST.CDS.2224, ERR1203948.contigs.RAST.CDS.891, ERR1203948.contigs.RAST.CDS.1155, ERR1203948.contigs.RAST.CDS.1333, ERR1203948.contigs.RAST.CDS.296, ERR1203948.contigs.RAST.CDS.3137, ERR1203948.contigs.RAST.CDS.2245

Subsystem: Aminosugar metabolism